One subsystem of 1322.0 (lanl/friendlyNets), a genome-scale metabolic model of Blautia hansenii: 3 reactions and 5 genes.
The model file names no subsystems; reactions are grouped by the subsystem or pathway that their identifiers have in BiGG, VMH, KEGG or MetaCyc, so a group may be only a fragment of its pathway.

- Tartrate -> H2O + Oxaloacetate in the cytosol. (R,R)-tartrate hydro-lyase (oxaloacetate-forming) (EC 4.2.1.32), encoded by WP_040351087.1 or WP_009246395.1.
- 4-Hydroxy-2-oxoglutarate <-> Pyruvate + Glyoxalate in the cytosol. 4-hydroxy-2-oxoglutarate glyoxylate-lyase (pyruvate-forming) (EC 4.1.3.16, 4.1.3.42), encoded by WP_004222811.1 and WP_004222811.1.
- 2-Phosphoglycolate + H2O -> Glycolate + Phosphate in the cytosol. 2-Phosphoglycolate phosphohydrolase (EC 3.1.3.18), encoded by WP_270387104.1 or WP_270387180.1.

Subsystem: Glyoxylate and dicarboxylate metabolism